# Biotin metabolism - Flavobacterium sp. YJ01
KEGG pathway fly00780
Organism: Flavobacterium sp. YJ01 (Prokaryotes > Bacteria > Bacteroidota > Flavobacterium)
The steps and any description are KEGG's general ones. This genome's genes are matched to them by orthology.
Only part of this genome's gene assignments is listed here.
Class: Metabolism > Metabolism of cofactors and vitamins

## Reactions
Malonyl-[acp] methyl ester => 3-Ketoglutaryl-[acp] methyl ester. Malonyl-[acp] methyl ester + Malonyl-[acyl-carrier protein] <=> 3-Ketoglutaryl-[acp] methyl ester + CO2 + Acyl-carrier protein (R10115, EC 2.3.1.179, 2.3.1.41). Catalysed by 3-oxoacyl-[acyl-carrier-protein] synthase I: P0R33_12300, P0R33_12365, P0R33_12390; 3-oxoacyl-[acyl-carrier-protein] synthase II: fabF (P0R33_12100).
Glutaryl-[acp] methyl ester => 3-Ketopimeloyl-[acp] methyl ester. Glutaryl-[acp] methyl ester + Malonyl-[acyl-carrier protein] <=> 3-Ketopimeloyl-[acp] methyl ester + CO2 + Acyl-carrier protein (R10119, EC 2.3.1.179, 2.3.1.41). Catalysed by 3-oxoacyl-[acyl-carrier-protein] synthase I: P0R33_12300, P0R33_12365, P0R33_12390; 3-oxoacyl-[acyl-carrier-protein] synthase II: fabF.
Dethiobiotin => Biotin. Dethiobiotin + Sulfur donor + 2 S-Adenosyl-L-methionine + 2 e- + 2 H+ <=> Biotin + 2 L-Methionine + 2 5'-Deoxyadenosine (R01078, EC 2.8.1.6). Catalysed by biotin synthase: bioB (P0R33_07255).
